D-Amino acid metabolism - Micromonospora sp. B006
KEGG pathway micb00470
Organism: Micromonospora sp. B006 (Prokaryotes > Bacteria > Actinomycetota > Micromonospora)
The steps and any description are KEGG's general ones. This genome's genes are matched to them by orthology.
Class: Metabolism > Metabolism of other amino acids

[Reactions]
* cis-4-Hydroxy-D-proline => 1-Pyrroline-4-hydroxy-2-carboxylate. cis-4-Hydroxy-D-proline + Oxygen <=> 1-Pyrroline-4-hydroxy-2-carboxylate + Hydrogen peroxide (R04221, EC 1.4.3.3). Catalysed by D-amino-acid oxidase: MicB006_5064, MicB006_5075.
* D-Ornithine => 5-Amino-2-oxopentanoic acid. D-Ornithine + H2O + Oxygen <=> 5-Amino-2-oxopentanoic acid + Ammonia + Hydrogen peroxide (R02457, EC 1.4.3.3). Catalysed by D-amino-acid oxidase: MicB006_5064, MicB006_5075.
* D-Arginine => 5-Guanidino-2-oxopentanoate. D-Arginine + H2O + Oxygen <=> 5-Guanidino-2-oxopentanoate + Ammonia + Hydrogen peroxide (R02923, EC 1.4.3.3). Catalysed by D-amino-acid oxidase: MicB006_5064, MicB006_5075.
* L-Alanine <=> D-Alanine (R00401, EC 5.1.1.1). Catalysed by alanine racemase: MicB006_4458.
* D-Alanine => D-Alanyl-D-alanine. ATP + 2 D-Alanine <=> ADP + Orthophosphate + D-Alanyl-D-alanine (R01150, EC 6.3.2.4). Catalysed by D-alanine-D-alanine ligase: MicB006_1025, MicB006_1367, MicB006_6302.
* D-Glutamine => D-Glutamate. D-Glutamine + H2O <=> D-Glutamate + Ammonia (R01579, EC 3.5.1.2). Catalysed by phosphoribosylformylglycinamidine synthase subunit PurQ / glutaminase: MicB006_0205.
* N-Acetyl-D-glutamate <=> N-Acetyl-L-glutamate (R13097, EC 5.1.1.25). Catalysed by L-Ala-D/L-Glu epimerase / N-acetyl-D-glutamate racemase: MicB006_3355.
* D-Proline => 1-Pyrroline-2-carboxylate. D-Proline + Oxygen <=> 1-Pyrroline-2-carboxylate + Hydrogen peroxide (R02894, EC 1.4.3.3). Catalysed by D-amino-acid oxidase: MicB006_5064, MicB006_5075.
* LL-2,6-Diaminoheptanedioate <=> meso-2,6-Diaminoheptanedioate (R02735, EC 5.1.1.7). Catalysed by diaminopimelate epimerase: MicB006_1579.
* meso-2,6-Diaminoheptanedioate => L-Lysine. meso-2,6-Diaminoheptanedioate <=> L-Lysine + CO2 (R00451, EC 4.1.1.20). Catalysed by diaminopimelate decarboxylase: MicB006_2055, MicB006_2734, MicB006_4178.
* D-Lysine <=> (2R,5S)-2,5-Diaminohexanoate (R02852, EC 5.4.3.3). Catalysed by beta-lysine 5,6-aminomutase alpha subunit: MicB006_2176; beta-lysine 5,6-aminomutase beta subunit: MicB006_2177.

[Compounds on the reference map, across all species]
Pyruvate; L-Glutamate; 2-Oxoglutarate; Oxaloacetate; Glycine; L-Alanine; L-Lysine; L-Aspartate; L-Arginine; L-Glutamine; L-Serine; L-Methionine; L-Ornithine; L-Phenylalanine; Acetaldehyde; L-Cysteine; D-Alanine; Putrescine; L-Histidine; L-Proline; Phenylpyruvate; L-Threonine; D-Glutamate; D-Aspartate; 5-Aminopentanoate; 2,5-Dioxopentanoate; D-Ornithine; N-Acetyl-L-glutamate; LL-2,6-Diaminoheptanedioate; meso-2,6-Diaminoheptanedioate; UDP-N-acetylmuramoyl-L-alanyl-D-glutamate; D-Lysine; D-Serine; D-Proline; D-Arginine; D-Cysteine; D-Glutamine; D-Threonine; D-Methionine; D-Alanyl-D-alanine; 5-Amino-2-oxopentanoic acid; Hydroxyproline; 4-Methylthio-2-oxobutanoic acid; Bacitracin; Cadaverine; D-Lombricine; 5-Oxo-D-proline; D-Phenylalanine; N-Phospho-D-lombricine; 6-Amino-2-oxohexanoate; 2-Amino-4-oxopentanoic acid; cis-4-Hydroxy-D-proline; 1-Pyrroline-2-carboxylate; 5-Guanidino-2-oxopentanoate; 5-D-Glutamyl-D-glutamyl-peptide; (2R,4S)-2,4-Diaminopentanoate; O-D-Alanyl-poly(ribitol phosphate); 1-Pyrroline-4-hydroxy-2-carboxylate; D-Alanyl-alanyl-poly(glycerolphosphate); (2R,5S)-2,5-Diaminohexanoate; N-Acetyl-D-phenylalanine; 2-Amino-5-oxohexanoate; Linatine; 2-Oxo-4-hydroxy-5-aminovalerate; Pyrrole-2-carboxylate; D-Histidine; Staphylopine; (2S)-2-Amino-4-{[(1R)-1-carboxy-2-(1H-imidazol-4-yl)ethyl]amino}butanoate; N-Acetyl-D-glutamate

[Related pathways]
* Glycolysis / Gluconeogenesis; Citrate cycle (TCA cycle); Alanine, aspartate and glutamate metabolism; Glycine, serine and threonine metabolism; Cysteine and methionine metabolism; Lysine biosynthesis; Lysine degradation; Arginine and proline metabolism; Histidine metabolism; Phenylalanine metabolism; Peptidoglycan biosynthesis; Pyruvate metabolism
